Model Exported from COBRA Toolbox (emilpaulitz/PCM): MetaCyc:thiamine diphosphate biosynthesis IV (eukaryotes)
Organism: Arabidopsis thaliana
4 reactions and 2 genes.

reaction | equation | compartment | EC | gene rule | PMID
2-methyl-4-amino-5-hydroxymethylpyrimidine-diphosphate:2-(2-carboxy-4-methylthiazol-5-yl)ethyl phosphate 2-methyl-4-aminopyrimidine-5-methenyltransferase | 4-Amino-5-hydroxymethyl-2-methylpyrimidine diphosphate + 2-(2-Carboxy-4-methylthiazol-5-yl)ethyl phosphate <=> CO2, carbon dioxide + Diphosphate, Pyrophosphate + H+, proton + Thiamin monophosphate | chloroplast | 2.5.1.3 | TH1 [At1g22940] | -
2-methyl-4-amino-5-hydroxymethylpyrimidine-diphosphate:4-methyl-5-(2-phosphoethyl)-thiazole 2-methyl-4-aminopyridine-5-methenyltransferase | H+, proton + 4-Amino-5-hydroxymethyl-2-methylpyrimidine diphosphate + 4-Methyl-5-(2-phosphooxyethyl)thiazole => Diphosphate, Pyrophosphate + Thiamin monophosphate | chloroplast | 2.5.1.3 | TH1 [At1g22940] | -
thiamin monophosphate phosphohydrolase | H2O, water + Thiamin monophosphate => Orthophosphate + Thiamine | chloroplast | 3.1.3.1, 3.1.3.100, 3.1.3.2 | - | -
ATP:thiamine diphosphotransferase | Adenosine 5-triphosphate + Thiamine => Adenosine 5-monophosphate + ThPP, Thiamine pyrophosphate + H+, proton | chloroplast | 2.7.6.2 | GRMZM2G031461_T01.CDS | -

Genes: TH1, GRMZM2G031461_T01.CDS